One subsystem of Escherichia_coli_iCH360 (marco-corrao/metabolic_modelling), a genome-scale metabolic model of Escherichia coli: 2 reactions.
The model file names no subsystems; reactions are grouped by the subsystem or pathway that their identifiers have in BiGG, VMH, KEGG or MetaCyc, so a group may be only a fragment of its pathway.

Boundary reactions, extracellular space, leaves the system: Pyruvate; L-Malate.

Subsystem: C4 photosynthetic carbon assimilation cycle, NADP-ME type